One subsystem of Path2Models BMID000000140707, a genome-scale metabolic model of Pyrococcus yayanosii (strain CH1 / JCM 16557): 2 reactions and 2 genes.
The model assigns no subsystems; reactions are grouped by the KEGG pathway of their KEGG reaction, so a group may be only a fragment of its pathway. Arrows are two-way because the pipeline did not curate directions.

reaction | equation | compartment | EC | gene rule | PMID
Benzoyl phosphate phosphohydrolase | H2O + Benzoyl phosphate <=> 2 H(+) + benzoate + phosphate | intracellular | 3.6.1.7 | PYCH_RS06775 | -
Acylamide aminohydrolase | H2O + benzamide <=> NH4(+) + benzoate | intracellular | 3.5.1.13, 3.5.1.4, 3.5.5.1 | PYCH_RS03435 | -

Subsystem: Aminobenzoate degradation